A KEGG organism pathway
Organism: Sulfurovum mangrovi (Prokaryotes > Bacteria > Campylobacterota > Sulfurovum) (part 1 of 2)
Genes are placed on KEGG's reference pathway by orthology. The organism may not use every step.

Reaction sequence 1:
1) Pyruvate <=> (S)-2-Acetolactate. (S)-2-Acetolactate + CO2 <=> 2 Pyruvate (R00226, EC 2.2.1.6). Catalysed by acetolactate synthase I/II/III large subunit: LN246_10295; acetolactate synthase I/III small subunit: ilvN (LN246_10290).
2) (S)-2-Acetolactate <=> 3-Hydroxy-3-methyl-2-oxobutanoic acid (R05071, EC 1.1.1.86). Catalysed by ketol-acid reductoisomerase: ilvC (LN246_02155).
3) 3-Hydroxy-3-methyl-2-oxobutanoic acid <=> (R)-2,3-Dihydroxy-3-methylbutanoate. (R)-2,3-Dihydroxy-3-methylbutanoate + NADP+ <=> 3-Hydroxy-3-methyl-2-oxobutanoic acid + NADPH + H+ (R04440, EC 1.1.1.86). Catalysed by ketol-acid reductoisomerase: ilvC.
  Alternative to steps 2-3: (S)-2-Acetolactate => (R)-2,3-Dihydroxy-3-methylbutanoate. (R)-2,3-Dihydroxy-3-methylbutanoate + NADP+ <=> (S)-2-Acetolactate + NADPH + H+ (R04439, EC 1.1.1.86). Catalysed by ketol-acid reductoisomerase: ilvC.
4) (R)-2,3-Dihydroxy-3-methylbutanoate <=> 3-Methyl-2-oxobutanoic acid. (R)-2,3-Dihydroxy-3-methylbutanoate <=> 3-Methyl-2-oxobutanoic acid + H2O (R04441, EC 4.2.1.9). Catalysed by dihydroxy-acid dehydratase: ilvD (LN246_12710).
5) 3-Methyl-2-oxobutanoic acid <=> L-Valine. L-Valine + 2-Oxoglutarate <=> 3-Methyl-2-oxobutanoic acid + L-Glutamate (R01214, EC 2.6.1.42). Catalysed by branched-chain amino acid aminotransferase: LN246_01440, LN246_13985.
6) New starting compound: 2-Oxobutanoate <=> (S)-2-Aceto-2-hydroxybutanoate. Pyruvate + 2-Oxobutanoate <=> (S)-2-Aceto-2-hydroxybutanoate + CO2 (R08648, EC 2.2.1.6). Catalysed by acetolactate synthase I/II/III large subunit: LN246_10295; acetolactate synthase I/III small subunit: ilvN.
7) (S)-2-Aceto-2-hydroxybutanoate <=> (R)-3-Hydroxy-3-methyl-2-oxopentanoate (R05069, EC 1.1.1.86). Catalysed by ketol-acid reductoisomerase: ilvC.
8) (R)-3-Hydroxy-3-methyl-2-oxopentanoate <=> (R)-2,3-Dihydroxy-3-methylpentanoate. (R)-2,3-Dihydroxy-3-methylpentanoate + NADP+ <=> (R)-3-Hydroxy-3-methyl-2-oxopentanoate + NADPH + H+ (R05068, EC 1.1.1.86). Catalysed by ketol-acid reductoisomerase: ilvC.
9) (R)-2,3-Dihydroxy-3-methylpentanoate <=> (S)-3-Methyl-2-oxopentanoic acid. (R)-2,3-Dihydroxy-3-methylpentanoate <=> (S)-3-Methyl-2-oxopentanoic acid + H2O (R05070, EC 4.2.1.9). Catalysed by dihydroxy-acid dehydratase: ilvD.
10) (S)-3-Methyl-2-oxopentanoic acid <=> L-Isoleucine. L-Isoleucine + 2-Oxoglutarate <=> (S)-3-Methyl-2-oxopentanoic acid + L-Glutamate (R02199, EC 2.6.1.42). Catalysed by branched-chain amino acid aminotransferase: LN246_01440, LN246_13985.

Reaction sequence 2:
1) 5-Phospho-alpha-D-ribose 1-diphosphate <=> 1-(5-Phospho-D-ribosyl)-ATP. 1-(5-Phospho-D-ribosyl)-ATP + Diphosphate <=> ATP + 5-Phospho-alpha-D-ribose 1-diphosphate (R01071, EC 2.4.2.17). Catalysed by ATP phosphoribosyltransferase: hisG (LN246_01860), hisG (LN246_14420).
2) 1-(5-Phospho-D-ribosyl)-ATP <=> Phosphoribosyl-AMP. 1-(5-Phospho-D-ribosyl)-ATP + H2O <=> Phosphoribosyl-AMP + Diphosphate (R04035, EC 3.6.1.31). Catalysed by phosphoribosyl-AMP cyclohydrolase / phosphoribosyl-ATP pyrophosphohydrolase: hisIE (LN246_01425), hisIE (LN246_13970).
3) Phosphoribosyl-AMP <=> 5-(5-Phospho-D-ribosylaminoformimino)-1-(5-phosphoribosyl)-imidazole-4-carboxamide. Phosphoribosyl-AMP + H2O <=> 5-(5-Phospho-D-ribosylaminoformimino)-1-(5-phosphoribosyl)-imidazole-4-carboxamide (R04037, EC 3.5.4.19). Catalysed by phosphoribosyl-AMP cyclohydrolase / phosphoribosyl-ATP pyrophosphohydrolase: hisIE.
4) 5-(5-Phospho-D-ribosylaminoformimino)-1-(5-phosphoribosyl)-imidazole-4-carboxamide <=> N-(5'-Phospho-D-1'-ribulosylformimino)-5-amino-1-(5''-phospho-D-ribosyl)-4-imidazolecarboxamide (R04640, EC 5.3.1.16). Catalysed by phosphoribosylformimino-5-aminoimidazole carboxamide ribotide isomerase: hisA (LN246_10930).
5) N-(5'-Phospho-D-1'-ribulosylformimino)-5-amino-1-(5''-phospho-D-ribosyl)-4-imidazolecarboxamide <=> D-erythro-1-(Imidazol-4-yl)glycerol 3-phosphate. N-(5'-Phospho-D-1'-ribulosylformimino)-5-amino-1-(5''-phospho-D-ribosyl)-4-imidazolecarboxamide + L-Glutamine <=> D-erythro-1-(Imidazol-4-yl)glycerol 3-phosphate + 1-(5'-Phosphoribosyl)-5-amino-4-imidazolecarboxamide + L-Glutamate (R04558, EC 4.3.2.10). Catalysed by imidazole glycerol-phosphate synthase subunit HisF: hisF (LN246_12990); imidazole glycerol-phosphate synthase subunit HisH: hisH (LN246_10925).
6) D-erythro-1-(Imidazol-4-yl)glycerol 3-phosphate <=> 3-(Imidazol-4-yl)-2-oxopropyl phosphate. D-erythro-1-(Imidazol-4-yl)glycerol 3-phosphate <=> 3-(Imidazol-4-yl)-2-oxopropyl phosphate + H2O (R03457, EC 4.2.1.19). Catalysed by imidazoleglycerol-phosphate dehydratase: hisB (LN246_06540).
7) 3-(Imidazol-4-yl)-2-oxopropyl phosphate <=> L-Histidinol phosphate. L-Histidinol phosphate + 2-Oxoglutarate <=> 3-(Imidazol-4-yl)-2-oxopropyl phosphate + L-Glutamate (R03243, EC 2.6.1.9). Catalysed by histidinol-phosphate aminotransferase: hisC (LN246_11280).
8) L-Histidinol phosphate <=> L-Histidinol. L-Histidinol phosphate + H2O <=> L-Histidinol + Orthophosphate (R03013, EC 3.1.3.15). Catalysed by histidinol-phosphatase (PHP family): LN246_01580, LN246_14125.
9) L-Histidinol <=> L-Histidinal. L-Histidinol + NAD+ <=> L-Histidinal + NADH + H+ (R03012, EC 1.1.1.23). Catalysed by histidinol dehydrogenase: hisD (LN246_10185).
10) L-Histidinal <=> L-Histidine. L-Histidinal + H2O + NAD+ <=> L-Histidine + NADH + H+ (R01163, EC 1.1.1.23). Catalysed by histidinol dehydrogenase: hisD.

Reaction sequence 3:
1) L-Glutamate <=> L-Glutamyl-tRNA(Glu). tRNA(Glu) + L-Glutamate + ATP <=> L-Glutamyl-tRNA(Glu) + Diphosphate + AMP (R05578, EC 6.1.1.17). Catalysed by glutamyl-tRNA synthetase: gltX (LN246_00630), gltX (LN246_05180).
2) L-Glutamyl-tRNA(Glu) <=> (S)-4-Amino-5-oxopentanoate. L-Glutamyl-tRNA(Glu) + NADPH + H+ <=> (S)-4-Amino-5-oxopentanoate + tRNA(Glu) + NADP+ (R04109, EC 1.2.1.70). Catalysed by glutamyl-tRNA reductase: hemA (LN246_03715).
3) (S)-4-Amino-5-oxopentanoate <=> 5-Aminolevulinate. 5-Aminolevulinate <=> (S)-4-Amino-5-oxopentanoate (R02272, EC 5.4.3.8). Catalysed by glutamate-1-semialdehyde 2,1-aminomutase: hemL (LN246_07745).
4) 5-Aminolevulinate <=> Porphobilinogen. 2 5-Aminolevulinate <=> Porphobilinogen + 2 H2O (R00036, EC 4.2.1.24). Catalysed by porphobilinogen synthase: hemB (LN246_11415).
5) Porphobilinogen <=> Hydroxymethylbilane. 4 Porphobilinogen + H2O <=> Hydroxymethylbilane + 4 Ammonia (R00084, EC 2.5.1.61). Catalysed by hydroxymethylbilane synthase: hemC (LN246_03735).
6) Hydroxymethylbilane <=> Uroporphyrinogen III. Hydroxymethylbilane <=> Uroporphyrinogen III + H2O (R03165, EC 4.2.1.75). Catalysed by uroporphyrinogen-III synthase: LN246_09035, LN246_10600.
7) Uroporphyrinogen III <=> Coproporphyrinogen III. Uroporphyrinogen III <=> Coproporphyrinogen III + 4 CO2 (R03197, EC 4.1.1.37). Catalysed by uroporphyrinogen decarboxylase: hemE (LN246_09415).
8) Coproporphyrinogen III <=> Protoporphyrinogen IX. Coproporphyrinogen III + Oxygen <=> Protoporphyrinogen IX + 2 CO2 + 2 H2O (R03220, EC 1.3.3.3). Catalysed by coproporphyrinogen III oxidase: LN246_06000. Alternatively: Coproporphyrinogen III + 2 S-Adenosyl-L-methionine <=> Protoporphyrinogen IX + 2 CO2 + 2 L-Methionine + 2 5'-Deoxyadenosine (R06895, EC 1.3.98.3). Catalysed by oxygen-independent coproporphyrinogen III oxidase: hemN (LN246_01105).
9) Protoporphyrinogen IX => Protoporphyrin. Protoporphyrinogen IX + 3 Acceptor <=> Protoporphyrin + 3 Reduced acceptor (R12605, EC 1.3.99.-). Catalysed by protoporphyrinogen IX oxidase: hemJ (LN246_10365).
10) Protoporphyrin <=> Heme. Protoporphyrin + Fe2+ <=> Heme + 2 H+ (R00310, EC 4.98.1.1). Catalysed by protoporphyrin/coproporphyrin ferrochelatase: hemH (LN246_09585).

Reaction sequence 4:
1) Phosphoenolpyruvate + D-Erythrose 4-phosphate <=> 2-Dehydro-3-deoxy-D-arabino-heptonate 7-phosphate. Phosphoenolpyruvate + D-Erythrose 4-phosphate + H2O <=> 2-Dehydro-3-deoxy-D-arabino-heptonate 7-phosphate + Orthophosphate (R01826, EC 2.5.1.54). Catalysed by 3-deoxy-7-phosphoheptulonate synthase: LN246_02330, LN246_14965.
2) 2-Dehydro-3-deoxy-D-arabino-heptonate 7-phosphate <=> 3-Dehydroquinate. 2-Dehydro-3-deoxy-D-arabino-heptonate 7-phosphate <=> 3-Dehydroquinate + Orthophosphate (R03083, EC 4.2.3.4). Catalysed by 3-dehydroquinate synthase: aroB (LN246_04305), aroB (LN246_10885).
3) 3-Dehydroquinate <=> 3-Dehydroshikimate. 3-Dehydroquinate <=> 3-Dehydroshikimate + H2O (R03084, EC 4.2.1.10). Catalysed by 3-dehydroquinate dehydratase II: aroQ (LN246_05015).
4) 3-Dehydroshikimate <=> Shikimate. Shikimate + NADP+ <=> 3-Dehydroshikimate + NADPH + H+ (R02413, EC 1.1.1.25). Catalysed by shikimate dehydrogenase: LN246_02355, LN246_14990.
5) Shikimate <=> Shikimate 3-phosphate. ATP + Shikimate <=> ADP + Shikimate 3-phosphate (R02412, EC 2.7.1.71). Catalysed by shikimate kinase: LN246_00980.
6) Shikimate 3-phosphate <=> 5-O-(1-Carboxyvinyl)-3-phosphoshikimate. Phosphoenolpyruvate + Shikimate 3-phosphate <=> Orthophosphate + 5-O-(1-Carboxyvinyl)-3-phosphoshikimate (R03460, EC 2.5.1.19). Catalysed by 3-phosphoshikimate 1-carboxyvinyltransferase: aroA (LN246_02800), aroA (LN246_13435).
7) 5-O-(1-Carboxyvinyl)-3-phosphoshikimate <=> Chorismate. 5-O-(1-Carboxyvinyl)-3-phosphoshikimate <=> Chorismate + Orthophosphate (R01714, EC 4.2.3.5). Catalysed by chorismate synthase: aroC (LN246_12215).

Reaction sequence 5:
1) Chorismate <=> Anthranilate. Chorismate + Ammonia <=> Anthranilate + Pyruvate + H2O (R00985, EC 4.1.3.27). Catalysed by anthranilate synthase component I: LN246_02400, LN246_15040; anthranilate synthase component II: LN246_02610, LN246_13180. Alternatively: Chorismate + L-Glutamine <=> Anthranilate + Pyruvate + L-Glutamate (R00986, EC 4.1.3.27). Catalysed by anthranilate synthase component I: LN246_02400, LN246_15040; anthranilate synthase component II: LN246_02610, LN246_13180.
2) Anthranilate <=> N-(5-Phospho-D-ribosyl)anthranilate. N-(5-Phospho-D-ribosyl)anthranilate + Diphosphate <=> Anthranilate + 5-Phospho-alpha-D-ribose 1-diphosphate (R01073, EC 2.4.2.18). Catalysed by anthranilate phosphoribosyltransferase: trpD (LN246_09280).
3) N-(5-Phospho-D-ribosyl)anthranilate <=> 1-(2-Carboxyphenylamino)-1-deoxy-D-ribulose 5-phosphate (R03509, EC 5.3.1.24). Catalysed by phosphoribosylanthranilate isomerase: LN246_11740.
4) 1-(2-Carboxyphenylamino)-1-deoxy-D-ribulose 5-phosphate <=> Indoleglycerol phosphate. 1-(2-Carboxyphenylamino)-1-deoxy-D-ribulose 5-phosphate <=> Indoleglycerol phosphate + CO2 + H2O (R03508, EC 4.1.1.48). Catalysed by indole-3-glycerol phosphate synthase: trpC (LN246_09730).
5) Indoleglycerol phosphate <=> L-Tryptophan. L-Serine + Indoleglycerol phosphate <=> L-Tryptophan + D-Glyceraldehyde 3-phosphate + H2O (R02722, EC 4.2.1.20). Catalysed by tryptophan synthase alpha chain: trpA (LN246_11455); tryptophan synthase beta chain: trpB (LN246_05610), trpB (LN246_10245).

Reaction sequence 6:
1) L-Aspartate <=> 4-Phospho-L-aspartate. ATP + L-Aspartate <=> ADP + 4-Phospho-L-aspartate (R00480, EC 2.7.2.4). Catalysed by aspartate kinase: LN246_02275, LN246_14905.
2) 4-Phospho-L-aspartate <=> L-Aspartate 4-semialdehyde. L-Aspartate 4-semialdehyde + Orthophosphate + NADP+ <=> 4-Phospho-L-aspartate + NADPH + H+ (R02291, EC 1.2.1.11). Catalysed by aspartate-semialdehyde dehydrogenase: LN246_09425.
3) L-Aspartate 4-semialdehyde <=> L-Homoserine. L-Homoserine + NAD+ <=> L-Aspartate 4-semialdehyde + NADH + H+ (R01773, EC 1.1.1.3). Catalysed by homoserine dehydrogenase: LN246_01370. Alternatively: L-Homoserine + NADP+ <=> L-Aspartate 4-semialdehyde + NADPH + H+ (R01775, EC 1.1.1.3). Catalysed by homoserine dehydrogenase: LN246_01370.
4) L-Homoserine <=> O-Phospho-L-homoserine. ATP + L-Homoserine <=> ADP + O-Phospho-L-homoserine (R01771, EC 2.7.1.39). Catalysed by homoserine kinase: thrB (LN246_11050).
5) O-Phospho-L-homoserine <=> L-Threonine. O-Phospho-L-homoserine + H2O <=> L-Threonine + Orthophosphate (R01466, EC 4.2.3.1). Catalysed by threonine synthase: thrC (LN246_03590).

Reaction sequence 7:
1) 3-Methyl-2-oxobutanoic acid + Acetyl-CoA <=> alpha-Isopropylmalate. alpha-Isopropylmalate + CoA <=> Acetyl-CoA + 3-Methyl-2-oxobutanoic acid + H2O (R01213, EC 2.3.3.13). Catalysed by 2-isopropylmalate synthase: LN246_10945.
2) alpha-Isopropylmalate <=> (2R,3S)-3-Isopropylmalate. alpha-Isopropylmalate <=> 2-Isopropylmaleate + H2O (R03968, EC 4.2.1.33). Catalysed by 3-isopropylmalate/(R)-2-methylmalate dehydratase large subunit: leuC (LN246_00875); 3-isopropylmalate/(R)-2-methylmalate dehydratase small subunit: LN246_09790. Then: (2R,3S)-3-Isopropylmalate <=> 2-Isopropylmaleate + H2O (R04001, EC 4.2.1.33). Catalysed by 3-isopropylmalate/(R)-2-methylmalate dehydratase large subunit: leuC; 3-isopropylmalate/(R)-2-methylmalate dehydratase small subunit: LN246_09790.
3) (2R,3S)-3-Isopropylmalate => 4-Methyl-2-oxopentanoate. (2R,3S)-3-Isopropylmalate + NAD+ <=> (2S)-2-Isopropyl-3-oxosuccinate + NADH + H+ (R04426, EC 1.1.1.85). Catalysed by 3-isopropylmalate dehydrogenase: leuB (LN246_09785). Then: 4-Methyl-2-oxopentanoate + CO2 <=> (2S)-2-Isopropyl-3-oxosuccinate (R01652). Non-enzymatic.

Reaction sequence 8:
1) L-Serine <=> O-Acetyl-L-serine. L-Serine + Acetyl-CoA <=> O-Acetyl-L-serine + CoA (R00586, EC 2.3.1.30). Catalysed by serine O-acetyltransferase: cysE (LN246_08150).
2) O-Acetyl-L-serine + Hydrogen sulfide <=> L-Cysteine. O-Acetyl-L-serine + Hydrogen sulfide <=> L-Cysteine + Acetate (R00897, EC 2.5.1.47). Catalysed by cysteine synthase: cysK (LN246_01745).

Reaction sequence 9 (genes listed for only part of it):
1) GTP <=> 2,5-Diamino-6-(5-phospho-D-ribosylamino)pyrimidin-4(3H)-one. GTP + 4 H2O <=> Formate + 2,5-Diamino-6-(5-phospho-D-ribosylamino)pyrimidin-4(3H)-one + 2 Orthophosphate (R00425, EC 3.5.4.25). Catalysed by GTP cyclohydrolase II: ribA (LN246_11410); 3,4-dihydroxy 2-butanone 4-phosphate synthase / GTP cyclohydrolase II: LN246_06760.
2) 2,5-Diamino-6-(5-phospho-D-ribosylamino)pyrimidin-4(3H)-one <=> 5-Amino-6-(5'-phosphoribosylamino)uracil. 2,5-Diamino-6-(5-phospho-D-ribosylamino)pyrimidin-4(3H)-one + H2O <=> 5-Amino-6-(5'-phosphoribosylamino)uracil + Ammonia (R03459, EC 3.5.4.26). Catalysed by diaminohydroxyphosphoribosylaminopyrimidine deaminase / 5-amino-6-(5-phosphoribosylamino)uracil reductase: ribD (LN246_11025).
3) 5-Amino-6-(5'-phosphoribosylamino)uracil <=> 5-Amino-6-(5'-phospho-D-ribitylamino)uracil. 5-Amino-6-(5'-phospho-D-ribitylamino)uracil + NADP+ <=> 5-Amino-6-(5'-phosphoribosylamino)uracil + NADPH + H+ (R03458, EC 1.1.1.193). Catalysed by diaminohydroxyphosphoribosylaminopyrimidine deaminase / 5-amino-6-(5-phosphoribosylamino)uracil reductase: ribD.
4) 5-Amino-6-(5'-phospho-D-ribitylamino)uracil <=> 5-Amino-6-(1-D-ribitylamino)uracil. Reaction R07280. No gene is listed for this step.
5) New starting compound: D-Ribulose 5-phosphate <=> L-3,4-Dihydroxybutan-2-one 4-phosphate. D-Ribulose 5-phosphate <=> L-3,4-Dihydroxybutan-2-one 4-phosphate + Formate (R07281, EC 4.1.99.12). Catalysed by 3,4-dihydroxy 2-butanone 4-phosphate synthase / GTP cyclohydrolase II: LN246_06760.
6) 5-Amino-6-(1-D-ribitylamino)uracil + L-3,4-Dihydroxybutan-2-one 4-phosphate <=> 6,7-Dimethyl-8-(D-ribityl)lumazine. 5-Amino-6-(1-D-ribitylamino)uracil + L-3,4-Dihydroxybutan-2-one 4-phosphate <=> 6,7-Dimethyl-8-(D-ribityl)lumazine + 2 H2O + Orthophosphate (R04457, EC 2.5.1.78). Catalysed by 6,7-dimethyl-8-ribityllumazine synthase: ribH (LN246_10745).
7) 6,7-Dimethyl-8-(D-ribityl)lumazine <=> Riboflavin. 2 6,7-Dimethyl-8-(D-ribityl)lumazine <=> Riboflavin + 5-Amino-6-(1-D-ribitylamino)uracil (R00066, EC 2.5.1.9). Catalysed by riboflavin synthase: ribE (LN246_01220), ribE (LN246_13755).
8) Riboflavin <=> FMN. ATP + Riboflavin <=> ADP + FMN (R00549, EC 2.7.1.26). Catalysed by riboflavin kinase / FMN adenylyltransferase: LN246_02310, LN246_14945.
9) FMN <=> FAD. ATP + FMN <=> Diphosphate + FAD (R00161, EC 2.7.7.2). Catalysed by riboflavin kinase / FMN adenylyltransferase: LN246_02310, LN246_14945.

Reaction sequence 10 (genes listed for only part of it):
1) D-Glyceraldehyde 3-phosphate + Pyruvate <=> 1-Deoxy-D-xylulose 5-phosphate. Pyruvate + D-Glyceraldehyde 3-phosphate <=> 1-Deoxy-D-xylulose 5-phosphate + CO2 (R05636, EC 2.2.1.7). Catalysed by 1-deoxy-D-xylulose-5-phosphate synthase: dxs (LN246_11270).
2) 1-Deoxy-D-xylulose 5-phosphate <=> 2-C-Methyl-D-erythritol 4-phosphate. 2-C-Methyl-D-erythritol 4-phosphate + NADP+ <=> 1-Deoxy-D-xylulose 5-phosphate + NADPH + H+ (R05688, EC 1.1.1.267). Catalysed by 1-deoxy-D-xylulose-5-phosphate reductoisomerase: dxr (LN246_00860).
3) 2-C-Methyl-D-erythritol 4-phosphate <=> 4-(Cytidine 5'-diphospho)-2-C-methyl-D-erythritol. 2-C-Methyl-D-erythritol 4-phosphate + CTP <=> 4-(Cytidine 5'-diphospho)-2-C-methyl-D-erythritol + Diphosphate (R05633, EC 2.7.7.60). Catalysed by 2-C-methyl-D-erythritol 4-phosphate cytidylyltransferase / 2-C-methyl-D-erythritol 2,4-cyclodiphosphate synthase: LN246_02545, LN246_15190.
4) 4-(Cytidine 5'-diphospho)-2-C-methyl-D-erythritol <=> 2-Phospho-4-(cytidine 5'-diphospho)-2-C-methyl-D-erythritol. 4-(Cytidine 5'-diphospho)-2-C-methyl-D-erythritol + ATP <=> 2-Phospho-4-(cytidine 5'-diphospho)-2-C-methyl-D-erythritol + ADP (R05634, EC 2.7.1.148). Catalysed by 4-diphosphocytidyl-2-C-methyl-D-erythritol kinase: LN246_01715, LN246_14260.
5) 2-Phospho-4-(cytidine 5'-diphospho)-2-C-methyl-D-erythritol <=> 2-C-Methyl-D-erythritol 2,4-cyclodiphosphate. 2-Phospho-4-(cytidine 5'-diphospho)-2-C-methyl-D-erythritol <=> 2-C-Methyl-D-erythritol 2,4-cyclodiphosphate + CMP (R05637, EC 4.6.1.12). Catalysed by 2-C-methyl-D-erythritol 4-phosphate cytidylyltransferase / 2-C-methyl-D-erythritol 2,4-cyclodiphosphate synthase: LN246_02545, LN246_15190.
6) 2-C-Methyl-D-erythritol 2,4-cyclodiphosphate <=> 1-Hydroxy-2-methyl-2-butenyl 4-diphosphate. 2-C-Methyl-D-erythritol 2,4-cyclodiphosphate + 2 Reduced ferredoxin <=> 1-Hydroxy-2-methyl-2-butenyl 4-diphosphate + H2O + 2 Oxidized ferredoxin (R08689, EC 1.17.7.1). Catalysed by (E)-4-hydroxy-3-methylbut-2-enyl-diphosphate synthase: ispG (LN246_11670). Alternatively: 1-Hydroxy-2-methyl-2-butenyl 4-diphosphate + H2O + Oxidized flavodoxin <=> 2-C-Methyl-D-erythritol 2,4-cyclodiphosphate + Reduced flavodoxin (R10859, EC 1.17.7.3). Catalysed by (E)-4-hydroxy-3-methylbut-2-enyl-diphosphate synthase: ispG.
7) 1-Hydroxy-2-methyl-2-butenyl 4-diphosphate <=> Isopentenyl diphosphate. 1-Hydroxy-2-methyl-2-butenyl 4-diphosphate + 2 Reduced ferredoxin + 2 H+ <=> Isopentenyl diphosphate + 2 Oxidized ferredoxin + H2O (R05884, EC 1.17.7.4). Catalysed by 4-hydroxy-3-methylbut-2-en-1-yl diphosphate reductase: LN246_02795, LN246_13430.
8) Isopentenyl diphosphate <=> Dimethylallyl diphosphate. Reaction R01123. No gene is listed for this step.

Reaction sequence 11 (genes listed for only part of it):
1) L-Aspartate <=> 4-Phospho-L-aspartate. Reaction R00480 (LN246_02275, LN246_14905), as in step 1 of reaction sequence 6.
2) 4-Phospho-L-aspartate <=> L-Aspartate 4-semialdehyde. Reaction R02291 (LN246_09425), as in step 2 of reaction sequence 6.
3) L-Aspartate 4-semialdehyde <=> (2S,4S)-4-Hydroxy-2,3,4,5-tetrahydrodipicolinate. L-Aspartate 4-semialdehyde + Pyruvate <=> (2S,4S)-4-Hydroxy-2,3,4,5-tetrahydrodipicolinate + H2O (R10147, EC 4.3.3.7). Catalysed by 4-hydroxy-tetrahydrodipicolinate synthase: dapA (LN246_03905).
4) (2S,4S)-4-Hydroxy-2,3,4,5-tetrahydrodipicolinate <=> 2,3,4,5-Tetrahydrodipicolinate. 2,3,4,5-Tetrahydrodipicolinate + NAD+ + H2O <=> (2S,4S)-4-Hydroxy-2,3,4,5-tetrahydrodipicolinate + NADH + H+ (R04198, EC 1.17.1.8). Catalysed by 4-hydroxy-tetrahydrodipicolinate reductase: dapB (LN246_01415), dapB (LN246_13960). Alternatively: 2,3,4,5-Tetrahydrodipicolinate + NADP+ + H2O <=> (2S,4S)-4-Hydroxy-2,3,4,5-tetrahydrodipicolinate + NADPH + H+ (R04199, EC 1.17.1.8). Catalysed by 4-hydroxy-tetrahydrodipicolinate reductase: dapB.
5) 2,3,4,5-Tetrahydrodipicolinate <=> LL-2,6-Diaminoheptanedioate. Reaction R07613. No gene is listed for this step.
6) LL-2,6-Diaminoheptanedioate <=> meso-2,6-Diaminoheptanedioate (R02735, EC 5.1.1.7). Catalysed by diaminopimelate epimerase: dapF (LN246_12920).
7) meso-2,6-Diaminoheptanedioate <=> L-Lysine. meso-2,6-Diaminoheptanedioate <=> L-Lysine + CO2 (R00451, EC 4.1.1.20). Catalysed by diaminopimelate decarboxylase: lysA (LN246_11290).

Reaction sequence 12 (genes listed for only part of it):
1) Ammonia <=> L-Glutamine. ATP + L-Glutamate + Ammonia <=> ADP + Orthophosphate + L-Glutamine (R00253, EC 6.3.1.2). Catalysed by glutamine synthetase: glnA (LN246_01575), glnA (LN246_14120).
2) L-Glutamine <=> Carbamoyl phosphate. 2 ATP + L-Glutamine + HCO3- + H2O <=> 2 ADP + Orthophosphate + L-Glutamate + Carbamoyl phosphate (R00575, EC 6.3.5.5). Catalysed by carbamoyl-phosphate synthase large subunit: carB (LN246_06255); carbamoyl-phosphate synthase small subunit: carA (LN246_01060).
3) Carbamoyl phosphate <=> L-Citrulline. Carbamoyl phosphate + L-Ornithine <=> Orthophosphate + L-Citrulline (R01398, EC 2.1.3.3). Catalysed by ornithine carbamoyltransferase: argF (LN246_11420).
4) L-Citrulline <=> N-(L-Arginino)succinate. ATP + L-Citrulline + L-Aspartate <=> AMP + Diphosphate + N-(L-Arginino)succinate (R01954, EC 6.3.4.5). Catalysed by argininosuccinate synthase: LN246_09670.
5) N-(L-Arginino)succinate <=> L-Arginine. N-(L-Arginino)succinate <=> Fumarate + L-Arginine (R01086, EC 4.3.2.1). Catalysed by argininosuccinate lyase: argH (LN246_02690), argH (LN246_13300).
6) L-Arginine <=> CO2 + Ammonia. Reaction R13308. No gene is listed for this step.

Reaction sequence 13 (genes listed for only part of it):
1) Acetyl-CoA + Oxaloacetate <=> Citrate. Citrate + CoA <=> Acetyl-CoA + H2O + Oxaloacetate (R00351, EC 2.3.3.1). Catalysed by citrate synthase: LN246_12960.
2) Citrate <=> cis-Aconitate. Citrate <=> cis-Aconitate + H2O (R01325, EC 4.2.1.3). Catalysed by aconitate hydratase 2 / 2-methylisocitrate dehydratase: LN246_08070.
3) cis-Aconitate <=> Isocitrate. Isocitrate <=> cis-Aconitate + H2O (R01900, EC 4.2.1.3). Catalysed by aconitate hydratase 2 / 2-methylisocitrate dehydratase: LN246_08070.
4) Isocitrate <=> Glyoxylate. Reaction R00479. No gene is listed for this step.
5) Acetyl-CoA + Glyoxylate => (S)-Malate. Reaction R00472 or R00473 then R10612. No gene is listed for this step.
6) (S)-Malate <=> Oxaloacetate. (S)-Malate + NAD+ <=> Oxaloacetate + NADH + H+ (R00342, EC 1.1.1.37). Catalysed by malate dehydrogenase: LN246_02860, LN246_02865, LN246_13505.

Reaction sequence 14 (genes listed for only part of it):
1) L-Valine <=> 3-Methyl-2-oxobutanoic acid. Reaction R01214 (LN246_01440, LN246_13985), as in step 5 of reaction sequence 1.
2) 3-Methyl-2-oxobutanoic acid <=> 2-Dehydropantoate. 5,10-Methylenetetrahydrofolate + 3-Methyl-2-oxobutanoic acid + H2O <=> Tetrahydrofolate + 2-Dehydropantoate (R01226, EC 2.1.2.11). Catalysed by 3-methyl-2-oxobutanoate hydroxymethyltransferase: panB (LN246_11450).
3) 2-Dehydropantoate <=> (R)-Pantoate. Reaction R02472. No gene is listed for this step.
4) New starting compound: L-Aspartate <=> beta-Alanine. L-Aspartate <=> beta-Alanine + CO2 (R00489, EC 4.1.1.11). Catalysed by aspartate 1-decarboxylase: panD (LN246_12370).
5) (R)-Pantoate + beta-Alanine <=> Pantothenate. ATP + (R)-Pantoate + beta-Alanine <=> AMP + Diphosphate + Pantothenate (R02473, EC 6.3.2.1). Catalysed by pantoate--beta-alanine ligase: panC (LN246_01515).

Reaction sequence 15 (genes listed for only part of it):
1) Dimethylallyl diphosphate + Isopentenyl diphosphate <=> Geranyl diphosphate. Dimethylallyl diphosphate + Isopentenyl diphosphate <=> Diphosphate + Geranyl diphosphate (R01658, EC 2.5.1.1). Catalysed by farnesyl diphosphate synthase: LN246_00990.
2) Geranyl diphosphate + Isopentenyl diphosphate <=> trans,trans-Farnesyl diphosphate. Geranyl diphosphate + Isopentenyl diphosphate <=> Diphosphate + trans,trans-Farnesyl diphosphate (R02003, EC 2.5.1.10). Catalysed by farnesyl diphosphate synthase: LN246_00990.
3) trans,trans-Farnesyl diphosphate + Isopentenyl diphosphate <=> Geranylgeranyl diphosphate. Reaction R02061. No gene is listed for this step.

Reaction sequence 16 (genes listed for only part of it):
1) D-Glucose 1-phosphate <=> dTDP-glucose. dTTP + D-Glucose 1-phosphate <=> Diphosphate + dTDP-glucose (R02328, EC 2.7.7.24). Catalysed by glucose-1-phosphate thymidylyltransferase: rfbA (LN246_00555).
2) dTDP-glucose <=> dTDP-4-oxo-6-deoxy-D-glucose. dTDP-glucose <=> dTDP-4-oxo-6-deoxy-D-glucose + H2O (R06513, EC 4.2.1.46). Catalysed by dTDP-glucose 4,6-dehydratase: rfbB (LN246_00560).
3) dTDP-4-oxo-6-deoxy-D-glucose <=> dTDP-4-dehydro-beta-L-rhamnose. Reaction R06514. No gene is listed for this step.
4) dTDP-4-dehydro-beta-L-rhamnose <=> dTDP-L-rhamnose. Reaction R02777. No gene is listed for this step.

Further reactions:
  trans-Anhydromevalonate 5-phosphate <=> Isopentenyl phosphate. trans-Anhydromevalonate 5-phosphate <=> Isopentenyl phosphate + CO2 (R12895, EC 4.1.1.126). Catalysed by flavin prenyltransferase: LN246_08100.
  2-Phosphoglycolate <=> Glycolate. 2-Phosphoglycolate + H2O <=> Glycolate + Orthophosphate (R01334, EC 3.1.3.18). Catalysed by phosphoglycolate phosphatase: LN246_01165, LN246_05235, LN246_13690.
  Glycolate + Oxygen <=> Glyoxylate + Hydrogen peroxide (R00475, EC 1.1.3.15). Catalysed by glycolate dehydrogenase FAD-linked subunit: LN246_11645; glycolate dehydrogenase iron-sulfur subunit: LN246_11425.
  Glyoxylate + L-Glutamate <=> 2-Oxoglutarate + Glycine. Glycine + 2-Oxoglutarate <=> Glyoxylate + L-Glutamate (R00372, EC 2.6.1.-). Catalysed by 2-aminoadipate transaminase: LN246_04455.
  Glycine <=> L-Serine. 5,10-Methylenetetrahydrofolate + Glycine + H2O <=> Tetrahydrofolate + L-Serine (R00945, EC 2.1.2.1). Catalysed by glycine hydroxymethyltransferase: LN246_02415.
  Demethylmenaquinol <=> Menaquinol. Demethylmenaquinol + S-Adenosyl-L-methionine <=> Menaquinol + S-Adenosyl-L-homocysteine (R09736, EC 2.1.1.163). Catalysed by demethylmenaquinone methyltransferase / 2-methoxy-6-polyprenyl-1,4-benzoquinol methylase: ubiE (LN246_11020).
  4-Hydroxybenzoate + all-trans-Polyprenyl diphosphate <=> 4-Hydroxy-3-polyprenylbenzoate. all-trans-Polyprenyl diphosphate + 4-Hydroxybenzoate <=> 4-Hydroxy-3-polyprenylbenzoate + Diphosphate (R05000, EC 2.5.1.39). Catalysed by 4-hydroxybenzoate polyprenyltransferase: LN246_11995.
  4-Hydroxy-3-polyprenylbenzoate <=> 2-Polyprenylphenol. 2-Polyprenylphenol + CO2 <=> 4-Hydroxy-3-polyprenylbenzoate (R04985, EC 4.1.1.98). Catalysed by 4-hydroxy-3-polyprenylbenzoate decarboxylase: LN246_03740; flavin prenyltransferase: LN246_08100.
  2-Methoxy-6-all-trans-polyprenyl-1,4-benzoquinol <=> 5-Methoxy-2-methyl-3-(all-trans-polyprenyl)benzene-1,4-diol. S-Adenosyl-L-methionine + 2-Methoxy-6-all-trans-polyprenyl-1,4-benzoquinol <=> S-Adenosyl-L-homocysteine + 5-Methoxy-2-methyl-3-(all-trans-polyprenyl)benzene-1,4-diol (R09737, EC 2.1.1.201). Catalysed by demethylmenaquinone methyltransferase / 2-methoxy-6-polyprenyl-1,4-benzoquinol methylase: ubiE.
  D-Mannose 6-phosphate <=> D-Mannose 1-phosphate (R01818, EC 5.4.2.8). Catalysed by phosphomannomutase / phosphoglucomutase: LN246_10860.
  Anthraniloyl-CoA <=> 2-Methylquinolin-4-ol. Anthraniloyl-CoA + 2 Malonyl-CoA <=> 2-Methylquinolin-4-ol + 3 CO2 + 3 CoA (R12049, EC 2.3.1.-). Catalysed by acyl carrier protein: acpP (LN246_11790).
  Indoleglycerol phosphate <=> Indole. Indoleglycerol phosphate <=> Indole + D-Glyceraldehyde 3-phosphate (R02340, EC 4.2.1.20). Catalysed by tryptophan synthase alpha chain: trpA; tryptophan synthase beta chain: trpB.
  L-Methionine <=> S-Adenosyl-L-methionine. Orthophosphate + Diphosphate + S-Adenosyl-L-methionine <=> ATP + L-Methionine + H2O (R00177, EC 2.5.1.6). Catalysed by S-adenosylmethionine synthetase: metK (LN246_07235), metK (LN246_11265).
  Chorismate <=> Prephenate (R01715, EC 5.4.99.5). Catalysed by chorismate mutase / prephenate dehydratase: pheA (LN246_11285).
  Prephenate <=> Phenylpyruvate. Prephenate <=> Phenylpyruvate + H2O + CO2 (R01373, EC 4.2.1.51). Catalysed by prephenate dehydratase: LN246_09960; chorismate mutase / prephenate dehydratase: pheA.
  Phenylpyruvate <=> L-Phenylalanine. L-Phenylalanine + 2-Oxoglutarate <=> Phenylpyruvate + L-Glutamate (R00694, EC 2.6.1.1, 2.6.1.9). Catalysed by aspartate aminotransferase: LN246_08155; histidinol-phosphate aminotransferase: hisC.
  L-Arogenate <=> L-Phenylalanine. L-Arogenate <=> L-Phenylalanine + H2O + CO2 (R00691, EC 4.2.1.51). Catalysed by prephenate dehydratase: LN246_09960; chorismate mutase / prephenate dehydratase: pheA.
  trans,trans-Farnesyl diphosphate <=> di-trans,poly-cis-Undecaprenyl diphosphate. trans,trans-Farnesyl diphosphate + 8 Isopentenyl diphosphate <=> di-trans,poly-cis-Undecaprenyl diphosphate + 8 Diphosphate (R06447, EC 2.5.1.31). Catalysed by undecaprenyl diphosphate synthase: uppS (LN246_10335).
  trans,trans-Farnesyl diphosphate <=> all-trans-Octaprenyl diphosphate. trans,trans-Farnesyl diphosphate + 5 Isopentenyl diphosphate <=> all-trans-Octaprenyl diphosphate + 5 Diphosphate (R09248, EC 2.5.1.90). Catalysed by octaprenyl-diphosphate synthase: LN246_03710.

The pathway described above: Biosynthesis of secondary metabolites - Sulfurovum mangrovi
KEGG pathway smab01110
Class: Pathway map
